MCF7_ecModel_deletions_AcCoA (SysBioChalmers/EnzymeConstrained_humanModels): Beta oxidation of di-unsaturated fatty acids (n-6) (peroxisomal)
Organism: Homo sapiens
20 reactions and 10 genes.

1. (arm)
   linoleoyl-CoA + O2 -> pmet_HMR_3301  (peroxisome)
   Genes: ACOX3 or ACOX1

2. (No1)
   H2O [peroxisome] + trans,cis,cis-2,9,12-octadecatrienoyl-CoA [peroxisome] + 1.52877e-07 prot_Q08426 [extracellular] -> (3S)-3-hydroxylinoleoyl-CoA [peroxisome]
   Genes: EHHADH

3. (arm)
   (3S)-3-hydroxylinoleoyl-CoA + NAD+ -> pmet_HMR_3304  (peroxisome)
   Genes: EHHADH or HSD17B4

4. (arm)
   3-oxolinoleoyl-CoA + CoA -> pmet_HMR_3305  (peroxisome)
   Genes: ACAA1 or MYO5B

5. (arm)
   cis,cis-palmito-7,10-dienoyl-CoA + O2 -> pmet_HMR_3306  (peroxisome)
   Genes: ACOX3 or ACOX1

6. (No1)
   H2O [peroxisome] + trans,cis,cis-2,7,10-hexadecatrienoyl-CoA [peroxisome] + 1.52877e-07 prot_Q08426 [extracellular] -> (3S)-3-hydroxy-cis,cis-palmito-7,10-dienoyl-CoA [peroxisome]
   Genes: EHHADH

7. (arm)
   (3S)-3-hydroxy-cis,cis-palmito-7,10-dienoyl-CoA + NAD+ -> pmet_HMR_3309  (peroxisome)
   Genes: EHHADH or HSD17B4

8. (arm)
   3-oxo-cis,cis-7,10-hexadecadienoyl-CoA + CoA -> pmet_HMR_3310  (peroxisome)
   Genes: ACAA1 or MYO5B

9. (arm)
   cis,cis-myristo-5,8-dienoyl-CoA + O2 -> pmet_HMR_3311  (peroxisome)
   Genes: ACOX3 or ACOX1

10. (No1)
   H2O [peroxisome] + trans-2-cis,cis-5,8-tetradecatrienoyl-CoA [peroxisome] + 1.52877e-07 prot_Q08426 [extracellular] -> 3(S)-hydroxy-(5Z,8Z)-tetradecadienoyl-CoA [peroxisome]
   Genes: EHHADH

11. (arm)
   3(S)-hydroxy-(5Z,8Z)-tetradecadienoyl-CoA + NAD+ -> pmet_HMR_3314  (peroxisome)
   Genes: EHHADH or HSD17B4

12. (arm)
   3-oxo-cis,cis-5,8-tetradecadienoyl-CoA + CoA -> pmet_HMR_3315  (peroxisome)
   Genes: ACAA1 or MYO5B

13. (arm)
   cis,cis-3,6-dodecadienoyl-CoA + O2 -> pmet_HMR_3316  (peroxisome)
   Genes: EHHADH or ECI1 or ECI2

14. (No1)
   H2O [peroxisome] + trans,cis-lauro-2,6-dienoyl-CoA [peroxisome] + 1.52877e-07 prot_Q08426 [extracellular] -> (3S)-3-hydroxydodec-cis-6-enoyl-CoA [peroxisome]
   Genes: EHHADH

15. (arm)
   (3S)-3-hydroxydodec-cis-6-enoyl-CoA + NAD+ -> pmet_HMR_3319  (peroxisome)
   Genes: EHHADH or HSD17B4

16. (arm)
   3-oxolaur-6-cis-enoyl-CoA + CoA -> pmet_HMR_3320  (peroxisome)
   Genes: ACAA1 or MYO5B

17. (arm)
   4-cis-decenoyl-CoA -> pmet_HMR_3321  (peroxisome)
   Genes: ACOX3 or ACOX1

18. (arm)
   2-trans-4-cis-decadienoyl-CoA + NAD+ -> pmet_HMR_3322  (peroxisome)
   Genes: DECR1 or DECR2

19. (arm)
   (2E)-decenoyl-CoA -> pmet_HMR_3323  (peroxisome)
   Genes: EHHADH or ECI1 or ECI2

20. (reversible) (arm)
   trans-3-decenoyl-CoA -> pmet_HMR_3323_REV  (peroxisome)
   Genes: EHHADH or ECI1 or ECI2